One subsystem of genome6 (anttonalberdi/metadeep), a genome-scale metabolic model of an organism or community that the file does not name: 3 reactions and 3 genes.
The model file names no subsystems; reactions are grouped by the subsystem or pathway that their identifiers have in BiGG, VMH, KEGG or MetaCyc, so a group may be only a fragment of its pathway.

1. malate dehydrogenase (oxaloacetate-decarboxylating)
   (S)-malate + NAD+ -> pyruvate + CO2 + NADH  (cytosol)
   Genes: NODE_2178_length_12780_cov_33.138075_2

2. phosphoenolpyruvate synthetase
   H2O + pyruvate + ATP <-> 2 H+ + phosphate + phosphoenolpyruvate + AMP  (cytosol)
   Genes: NODE_29_length_130154_cov_35.555446_10

3. phosphoenolpyruvate carboxykinase (ATP)
   oxaloacetate + ATP <-> CO2 + phosphoenolpyruvate + ADP  (cytosol)
   Genes: NODE_191_length_71098_cov_32.988064_51

Subsystem: gluconeogenesis I